Roseibacterium-elongatum (paromita98/RECONSTRUCTION-OF-GENOME-SCALE-METABOLIC-MODEL): rosmarinic acid biosynthesis II
Organism: Roseicyclus elongatus
5 reactions and 4 genes.

1. Phenyllactate:NAD+ oxidoreductase, EC 1.1.1.110, 1.1.1.222
   NAD + PLCT <-> H+ + NADH + Phenylpyruvate  (cytosol)

2. Phenyllactate:NADP+ oxidoreductase, EC 1.1.1.110, 1.1.1.222
   NADP + PLCT <-> H+ + NADPH + Phenylpyruvate  (cytosol)

3. 3,4-Dihydroxy-L-phenylalanine:2-oxoglutarate aminotransferase, EC 2.6.1.49
   2-Oxoglutarate + L-Dopa <-> L-Glutamate + 3-(3,4-Dihydroxyphenyl)pyruvate  (cytosol)
   Genes: NZ_CP004372_1_1632638_1631499 or NZ_CP004372_1_2198513_2197098 or NZ_CP004372_1_3537424_3536006 or NZ_CP004372_1_561563_560139

4. 4-hydroxyphenyllactate:NAD+ oxidoreductase, EC 1.1.1.110, 1.1.1.222
   NAD + HPL <-> H+ + NADH + p-hydroxyphenylpyruvate  (cytosol)

5. 4-Hydroxyphenyllactate:NADP+ oxidoreductase, EC 1.1.1.110, 1.1.1.222
   NADP + HPL <-> H+ + NADPH + p-hydroxyphenylpyruvate  (cytosol)

Genes: NZ_CP004372_1_1632638_1631499, NZ_CP004372_1_2198513_2197098, NZ_CP004372_1_3537424_3536006, NZ_CP004372_1_561563_560139